One subsystem of Path2Models BMID000000142543, a genome-scale metabolic model of Chlamydia psittaci NJ1: 2 reactions and 4 genes.
The model assigns no subsystems; reactions are grouped by the KEGG pathway of their KEGG reaction, so a group may be only a fragment of its pathway. Arrows are two-way because the pipeline did not curate directions.

- a 1,2-diacylglycerol-3-phosphate + CoA <-> 1-acyl-sn-glycerol 3-phosphate + acyl-CoA in the intracellular. acyl-CoA:1-acyl-sn-glycerol-3-phosphate 2-O-acyltransferase (EC 2.3.1.51), encoded by B712_0196 or B712_0903.
- CoA + 1-acyl-sn-glycerol 3-phosphate <-> acyl-CoA + sn-glycerol 3-phosphate(2-) in the intracellular. acyl-CoA:sn-glycerol-3-phosphate 1-O-acyltransferase (EC 2.3.1.15), encoded by B712_0866 or B712_0870.

Subsystem: Glycerolipid metabolism